One subsystem of AGORA2 Escherichia coli 96 0428, a genome-scale metabolic model of Escherichia coli 96 0428, version 2.01: 3 reactions and 1 gene.

- 3-Fluorocyclohexadiene-cis,cis-1,2-diol-1-carboxylate + Nicotinamide adenine dinucleotide -> 3-Fluorocatechol + Carbon dioxide + Nicotinamide adenine dinucleotide - reduced in the cytosol. 3-fluorocyclohexadiene-cis,cis-1,2-diol-1-carboxylate:NAD+oxidoreductase (decarboxylating), encoded by WP_000347633.1.
- 4-Fluorocyclohexadiene-cis,cis-1,2-diol-1-carboxylate + Nicotinamide adenine dinucleotide <-> 4-Fluorocatechol + Carbon dioxide + Nicotinamide adenine dinucleotide - reduced in the cytosol. 4-fluorocyclohexadiene-cis,cis-1,2-diol-1-carboxylate:NAD+oxidoreductase (decarboxylating), encoded by WP_000347633.1.
- 5-Fluorocyclohexadiene-cis,cis-1,2-diol-1-carboxylate + Nicotinamide adenine dinucleotide <-> 4-Fluorocatechol + Carbon dioxide + Nicotinamide adenine dinucleotide - reduced in the cytosol. 5-Fluorocyclohexadiene-cis,cis-1,2-diol-1-carboxylate:NAD+oxidoreductase (decarboxylating), encoded by WP_000347633.1.

Subsystem: Fluorobenzoate degradation